One subsystem of MAG1 (Sahak212/metabolic_models), a genome-scale metabolic model of an organism or community that the file does not name: 25 reactions and 5 genes.

- 2-Oxoglutarate + L-Leucine ⇌ L-Glutamate + 4MOP in the cytosol. L-Leucine:2-oxoglutarate aminotransferase (EC 2.6.1.42), encoded by gnl_Prokka_MAG1_2_1670198_1671064. KEGG R01090; MetaNetX MNXR96229.
- 2-Oxoglutarate + L-Valine ⇌ L-Glutamate + 3-Methyl-2-oxobutanoate in the cytosol. L-Valine:2-oxoglutarate aminotransferase (EC 2.6.1.42), encoded by gnl_Prokka_MAG1_2_1670198_1671064. KEGG R01214; MetaNetX MNXR96230.
- 2-Oxoglutarate + L-Isoleucine ⇌ L-Glutamate + 3MOP in the cytosol. L-Isoleucine:2-oxoglutarate aminotransferase (EC 2.6.1.42), encoded by gnl_Prokka_MAG1_2_1670198_1671064. KEGG R02199; MetaNetX MNXR96228.
- NAD + CoA + 3MOP → CO2 + NADH + 2-Methylbutyryl-CoA in the cytosol. (S)-3-methyl-2-oxopentanoate:NAD+ 2-oxidoreductase (CoA-methylbutanoylating) (EC 1.2.1.25), encoded by gnl_Prokka_MAG1_2_1410528_1409650 and gnl_Prokka_MAG1_2_2388152_2389720. MetaNetX MNXR102174.
- NAD + CoA + 3-Methyl-2-oxobutanoate → CO2 + NADH + Isobutyryl-CoA in the cytosol. 3-methyl-2-oxobutanoate:NAD+ oxidoreductase (CoA-mehtylpropanoylating) (EC 1.2.1.25), encoded by gnl_Prokka_MAG1_2_1410528_1409650 and gnl_Prokka_MAG1_2_2388152_2389720. KEGG R01210; MetaNetX MNXR102173.
- NAD + CoA + 4MOP → CO2 + NADH + Isovaleryl-CoA in the cytosol. 4-methyl-2-oxopentanoate:NAD+ oxidoreductase (CoA-mehtylpropanoylating) (EC 1.2.1.25), encoded by gnl_Prokka_MAG1_2_1410528_1409650 and gnl_Prokka_MAG1_2_2388152_2389720. KEGG R01651; MetaNetX MNXR102172.
- NADP + R-3-hydroxypalmitoyl-acyl-carrierprotein- ⇌ H+ + NADPH + 3-oxohexadecanoyl-acp in the cytosol. (3R)-3-Hydroxypalmitoyl-[acyl-carrier-protein]:NADP+ oxidoreductase (EC 1.1.1.100), encoded by gnl_Prokka_MAG1_2_2258294_2257569. KEGG R04543; MetaNetX MNXR94946.
- NADP + D-3-Hydroxyhexanoyl-[acp] ⇌ H+ + NADPH + 3-Oxohexanoyl-[acp] in the cytosol. (3R)-3-Hydroxyhexanoyl-[acyl-carrier-protein]:NADP+ oxidoreductase (EC 1.1.1.100), encoded by gnl_Prokka_MAG1_2_2258294_2257569. KEGG R04953; MetaNetX MNXR94952.
- NADP + (R)-3-Hydroxybutanoyl-[acyl-carrier protein] ⇌ H+ + NADPH + Acetoacetyl-ACP in the cytosol. (3R)-3-Hydroxybutanoyl-[acyl-carrier protein]:NADP+ oxidoreductase (EC 1.1.1.100), encoded by gnl_Prokka_MAG1_2_2258294_2257569. KEGG R04533; MetaNetX MNXR94951.
- NADP + D-3-Hydroxydodecanoyl-[acp] ⇌ H+ + NADPH + 3-oxododecanoyl-acp in the cytosol. (3R)-3-Hydroxydodecanoyl-[acyl-carrier-protein]:NADP+ oxidoreductase (EC 1.1.1.100), encoded by gnl_Prokka_MAG1_2_2258294_2257569. KEGG R04964; MetaNetX MNXR94942.
- NADP + (R)-3-Hydroxyoctanoyl-[acyl-carrier protein] ⇌ H+ + NADPH + 3-oxooctanoyl-acp in the cytosol. (3R)-3-Hydroxyoctanoyl-[acyl-carrier-protein]:NADP+ oxidoreductase (EC 1.1.1.100), encoded by gnl_Prokka_MAG1_2_2258294_2257569. KEGG R04536; MetaNetX MNXR94953.
- NADP + HMA ⇌ H+ + NADPH + 3-oxotetradecanoyl-acp in the cytosol. (3R)-3-Hydroxytetradecanoyl-[acyl-carrier-protein]:NADP+ oxidoreductase (EC 1.1.1.100), encoded by gnl_Prokka_MAG1_2_2258294_2257569. KEGG R04566; MetaNetX MNXR94944.
- H+ + Octanoyl-ACP + Malonyl-acyl-carrierprotein- → CO2 + 3-oxodecanoyl-acp + ACP in the cytosol. Octanoyl-[acyl-carrier protein]:malonyl-[acyl-carrier-protein] C-acyltransferase (decarboxylating) (EC 2.3.1.180), encoded by gnl_Prokka_MAG1_2_892733_891693. KEGG R04960; MetaNetX MNXR109251.
- H+ + NADPH + 3-oxodecanoyl-acp → NADP + (R)-3-Hydroxydecanoyl-[acyl-carrier protein] in the cytosol. (3R)-3-Hydroxydecanoyl-[acyl-carrier-protein]:NADP+ oxidoreductase (EC 1.1.1.100), encoded by gnl_Prokka_MAG1_2_2258294_2257569. KEGG R04534; MetaNetX MNXR94941.
- H+ + Malonyl-acyl-carrierprotein- + Myristoyl-ACP → CO2 + 3-oxohexadecanoyl-acp + ACP in the cytosol. Tetradecanoyl-[acyl-carrier protein]:malonyl-[acyl-carrier-protein] C-acyltransferase (decarboxylating) (EC 2.3.1.180), encoded by gnl_Prokka_MAG1_2_892733_891693. KEGG R04968; MetaNetX MNXR109257.
- H+ + Malonyl-acyl-carrierprotein- + Dodecanoyl-ACP → CO2 + 3-oxotetradecanoyl-acp + ACP in the cytosol. dodecanoyl-[acyl-carrier-protein]:malonyl-[acyl-carrier-protein] C-acyltransferase (decarboxylating) (EC 2.3.1.180), encoded by gnl_Prokka_MAG1_2_892733_891693. KEGG R04726; MetaNetX MNXR109082.
- H+ + Malonyl-acyl-carrierprotein- + Butyryl-ACP → CO2 + 3-Oxohexanoyl-[acp] + ACP in the cytosol. butyryl-[acyl-carrier protein]:malonyl-[acyl-carrier-protein] C-acyltransferase (decarboxylating) (EC 2.3.1.180), encoded by gnl_Prokka_MAG1_2_892733_891693. KEGG R04952; MetaNetX MNXR109245.
- H+ + Malonyl-acyl-carrierprotein- + Acetyl-ACP → CO2 + Acetoacetyl-ACP + ACP in the cytosol. Acyl-[acyl-carrier-protein]:malonyl-[acyl-carrier-protein] C-acyltransferase (decarboxylating) (EC 2.3.1.180), encoded by gnl_Prokka_MAG1_2_892733_891693. KEGG R04355; MetaNetX MNXR100912.
- H+ + Malonyl-acyl-carrierprotein- + Decanoyl-ACP → CO2 + 3-oxododecanoyl-acp + ACP in the cytosol. Decanoyl-[acyl-carrier protein]:malonyl-[acyl-carrier-protein] C-acyltransferase (decarboxylating) (EC 2.3.1.180), encoded by gnl_Prokka_MAG1_2_892733_891693. KEGG R04963; MetaNetX MNXR109254.
- H+ + Malonyl-acyl-carrierprotein- + Hexanoyl-ACP → CO2 + 3-oxooctanoyl-acp + ACP in the cytosol. hexanoyl-[acyl-carrier protein]:malonyl-[acyl-carrier-protein] C-acyltransferase (decarboxylating) (EC 2.3.1.180), encoded by gnl_Prokka_MAG1_2_892733_891693. KEGG R04957; MetaNetX MNXR109248.
- H+ + NADPH + 3-oxo-cis-dodec-5-enoyl-[acyl-carrier protein] ⇌ NADP + (R)-3-hydroxy-cis-dodec-5-enoyl-[acyl-carrier protein] in the cytosol. 3-oxoacyl-[acyl-carrier-protein] reductase (n-C12:1) (EC 1.1.1.100), encoded by gnl_Prokka_MAG1_2_2258294_2257569.
- H+ + NADPH + 3-oxo-cis-myristol-7-eoyl-[acyl-carrier protein] ⇌ NADP + (R)-3-hydroxy-cis-myristol-7-eoyl-[acyl-carrier protein] in the cytosol. 3-oxoacyl-[acyl-carrier-protein] reductase (n-C14:1) (EC 1.1.1.100), encoded by gnl_Prokka_MAG1_2_2258294_2257569.
- H+ + NADPH + 3-oxo-cis-palm-9-eoyl-[acyl-carrier protein] ⇌ NADP + (R)-3-hydroxy-cis-palm-9-eoyl-[acyl-carrier protein] in the cytosol. 3-oxoacyl-[acyl-carrier-protein] reductase (n-C16:1) (EC 1.1.1.100), encoded by gnl_Prokka_MAG1_2_2258294_2257569.
- H+ + NADPH + 3-Oxooctadecanoyl-[acyl-carrier protein] ⇌ NADP + R-3-Hydroxyoctadecanoyl-acyl-carrierprotein- in the cytosol. 3-oxoacyl-[acyl-carrier-protein] reductase (n-C18:0) (EC 1.1.1.100), encoded by gnl_Prokka_MAG1_2_2258294_2257569.
- H+ + NADPH + 3-oxo-cis-vacc-11-enoyl-[acyl-carrier protein] ⇌ NADP + (R)-3-hydroxy-cis-vacc-11-enoyl-[acyl-carrier protein] in the cytosol. 3-oxoacyl-[acyl-carrier-protein] reductase (n-C18:1) (EC 1.1.1.100), encoded by gnl_Prokka_MAG1_2_2258294_2257569.

Subsystem: even iso-branched-chain fatty acid biosynthesis